One subsystem of Path2Models BMID000000141160, a genome-scale metabolic model of Campylobacter hominis (strain ATCC BAA-381 / LMG 19568 / NCTC 13146 / CH001A): 5 reactions and 9 genes.
The model assigns no subsystems; reactions are grouped by the KEGG pathway of their KEGG reaction, so a group may be only a fragment of its pathway. Arrows are two-way because the pipeline did not curate directions.

1. acyl-CoA:1-acyl-sn-glycerol-3-phosphate 2-O-acyltransferase, EC 2.3.1.51
   a 1,2-diacylglycerol-3-phosphate + CoA <=> 1-acyl-sn-glycerol 3-phosphate + acyl-CoA  (intracellular)
   Genes: CHAB381_0843 or MetaCyc_GHCX_847_MONOMER

2. acyl-CoA:sn-glycerol-3-phosphate 1-O-acyltransferase, EC 2.3.1.15
   CoA + 1-acyl-sn-glycerol 3-phosphate <=> acyl-CoA + sn-glycerol 3-phosphate(2-)  (intracellular)
   Genes: CHAB381_1491 or CHAB381_1504 or MetaCyc_GHCX_1495_MONOMER

3. Phosphatidylglycerol:membrane-derived-oligosaccharide-D-glucose glycerophosphotransferase, EC 2.7.8.20
   Diglucosyl-diacylglycerol + sn-glycerol 3-phosphate(2-) <=> Glycerophosphoglycoglycerolipid + 1,2-diacyl-sn-glycerol  (intracellular)
   Genes: CHAB381_0665 or CHAB381_1557

4. ATP:1,2-diacylglycerol 3-phosphotransferase, EC 2.7.1.107
   H(+) + a 1,2-diacylglycerol-3-phosphate + ADP <=> ATP + 1,2-diacyl-sn-glycerol  (intracellular)
   Genes: CHAB381_0614 or MetaCyc_GHCX_619_MONOMER

5. 1,2-diacyl-sn-glycerol 3-phosphate phosphohydrolase, EC 3.1.3.4, 3.1.3.81
   1,2-diacyl-sn-glycerol + phosphate <=> a 1,2-diacylglycerol-3-phosphate + H2O  (intracellular)
   Genes: CHAB381_0614

Genes: CHAB381_0843, MetaCyc_GHCX_847_MONOMER, CHAB381_1491, CHAB381_1504, MetaCyc_GHCX_1495_MONOMER, CHAB381_0665, CHAB381_1557, CHAB381_0614, MetaCyc_GHCX_619_MONOMER

Subsystem: Glycerolipid metabolism